One subsystem of Clostridium_innocuum_HFG2 (aitorres2/Analysis-of-Metabolic-Interactions-in-a-Synthetic-Consortium-Including-Butyrogenic-Gut-Microbes), a genome-scale metabolic model of [Clostridium] innocuum: 8 reactions and 5 genes.

- ATP + L-Aspartate ⇌ ADP + 4-Phospho-L-aspartate in the cytosol. ATP:L-aspartate 4-phosphotransferase (EC 2.7.2.4), encoded by contig_19_87532_88704. KEGG R00480; MetaNetX MNXR96085.
- Phosphate + NADP + L-Aspartate4-semialdehyde ⇌ H+ + NADPH + 4-Phospho-L-aspartate in the cytosol. L-Aspartate-4-semialdehyde:NADP+ oxidoreductase (phosphorylating) (EC 1.2.1.11), encoded by contig_53_7136_8131. KEGG R02291; MetaNetX MNXR96039.
- Pyruvate + L-Aspartate4-semialdehyde → H2O + H+ + (2S,4S)-4-Hydroxy-2,3,4,5-tetrahydrodipicolinate in the cytosol. L-Aspartate-4-semialdehyde hydro-lyase (adding pyruvate and cyclizing) (EC 4.3.3.7, 4.2.1.52), encoded by contig_19_89548_90384.
- H+ + NADH + (2S,4S)-4-Hydroxy-2,3,4,5-tetrahydrodipicolinate → H2O + NAD + tetrahydrodipicolinate in the cytosol. 2,3,4,5-Tetrahydrodipicolinate:NAD+ oxidoreductase (EC 1.17.1.8, 1.3.1.26), no gene assigned.
- H+ + NADPH + (2S,4S)-4-Hydroxy-2,3,4,5-tetrahydrodipicolinate → H2O + NADP + tetrahydrodipicolinate in the cytosol. 2,3,4,5-Tetrahydrodipicolinate:NADP+ oxidoreductase (EC 1.17.1.8, 1.3.1.26), no gene assigned.
- LL-2,6-Diaminopimelate ⇌ meso-2,6-Diaminopimelate in the cytosol. LL-2,6-Diaminoheptanedioate 2-epimerase (EC 5.1.1.7), no gene assigned. KEGG R02735; MetaNetX MNXR97143.
- H+ + meso-2,6-Diaminopimelate → CO2 + L-Lysine in the cytosol. meso-2,6-diaminoheptanedioate carboxy-lyase (L-lysine-forming) (EC 4.1.1.20), encoded by contig_19_86258_87505. KEGG R00451; MetaNetX MNXR97141.
- 2-Oxoglutarate + N-Succinyl-L-2,6-diaminopimelate ⇌ L-Glutamate + N-Succinyl-L-2-amino-6-oxopimelate in the cytosol. N-Succinyl-L-2,6-diaminoheptanedioate:2-oxoglutarate amino-transferase (EC 2.6.1.17), encoded by contig_5_15402_14245. KEGG R04475; MetaNetX MNXR104301.

Subsystem: L-lysine biosynthesis I